Organism: Homo sapiens
Category: Metabolite Pathway / Metabolic

Description:
A triglyceride (TG, triacylglycerol, TAG, or triacylglyceride) is an ester derived from glycerol and three fatty acids. Triglycerides are the main constituents of body fat in humans and other animals, as well as vegetable fat. They are also present in the blood to enable the bidirectional transference of adipose fat and blood glucose from the liver, and are a major component of human skin oils. (Wikipedia) De novo biosynthesis of triglycerides is also known as the phosphatidic acid pathway, and it is mainly associated with the liver and adipose tissue. All membrane-localized enzymes are coloured dark green in the image. First, dihydroxyacetone phosphate (or glycerone phosphate) from glycolysis is used by the cytosolic enzyme glycerol-3-phosphate dehydrogenase [NAD(+)] to synthesize sn-glycerol 3-phosphate. Second, the mitochondrial outer membrane enzyme glycerol-3-phosphate acyltransferase esterifies an acyl-group to the sn-1 position of sn-glycerol 3-phosphate to form 1-acyl-sn-glycerol 3-phosphate (lysophosphatidic acid or LPA). The next three steps are localized to the endoplasmic reticulum membrane. The enzyme 1-acyl-sn-glycerol-3-phosphate acyltransferase converts LPA into phosphatidic acid (1,2-diacyl-sn-glycerol 3-phosphate) by esterifying an acyl-group to the sn-2 position of the glycerol backbone. Next, magnesium-dependent phosphatidate phosphatase catalyzes the conversion of phosphatidic acid into diacylglycerol. Last, the enzyme diacylglycerol O-acyltransferase synthesizes triacylglycerol from diacylglycerol and a fatty acyl-CoA.

Proteins:
Glycerol-3-phosphate acyltransferase 1, mitochondrial (GPAM, Q9HCL2); Glycerol-3-phosphate dehydrogenase [NAD(+)], cytoplasmic (GPD1, P21695); 1-acyl-sn-glycerol-3-phosphate acyltransferase alpha (AGPAT1, Q99943); Diacylglycerol O-acyltransferase 1 (DGAT1, O75907); Phosphatidate phosphatase LPIN1 (LPIN1, Q14693)

Metabolites:
Coenzyme A; DG(18:0/22:2(13Z,16Z)/0:0); Dihydroxyacetone phosphate; Docosadienoyl-CoA; Glycerol 3-phosphate; Hydrogen Ion; LPA(18:0/0:0); Linoleoyl-CoA; NAD; NADH; PA(18:0/22:2(13Z,16Z)); Phosphate; Stearoyl-CoA; TG(18:0/22:2(13Z,16Z)/18:2(9Z,12Z)); Water

Reactions:
1. NADH + Dihydroxyacetone phosphate + Hydrogen Ion => NAD + Glycerol 3-phosphate; enzyme: Glycerol-3-phosphate dehydrogenase [NAD(+)], cytoplasmic (GPD1)
2. Stearoyl-CoA + Glycerol 3-phosphate => Coenzyme A + LPA(18:0/0:0); enzyme: Glycerol-3-phosphate acyltransferase 1, mitochondrial (GPAM)
3. LPA(18:0/0:0) + Docosadienoyl-CoA => Coenzyme A + PA(18:0/22:2(13Z,16Z)); enzyme: 1-acyl-sn-glycerol-3-phosphate acyltransferase alpha (AGPAT1)
4. Water + PA(18:0/22:2(13Z,16Z)) => DG(18:0/22:2(13Z,16Z)/0:0) + Phosphate; enzyme: Phosphatidate phosphatase LPIN1 (LPIN1)
5. Linoleoyl-CoA + DG(18:0/22:2(13Z,16Z)/0:0) => Coenzyme A + TG(18:0/22:2(13Z,16Z)/18:2(9Z,12Z)); enzyme: Diacylglycerol O-acyltransferase 1 (DGAT1)

Linked pathways:
Glycolysis via Dihydroxyacetone phosphate

References:
PMID 18238778, PMID 21873652, PMID 16214399, PMID 8944226, PMID 24549054, PMID 7772607, PMID 14702039, PMID 17974005

Pathway: De Novo Triacylglycerol Biosynthesis TG(18:0/22:2(13Z,16Z)/18:2(9Z,12Z)) (SMP0018659, PW019534)